One subsystem of Generic genome-scale metabolic model of Homo sapiens (QuantitativeBiology/ai-hackathon-humangem), a genome-scale metabolic model of Homo sapiens: 12 reactions and 5 genes.

- H+ + myristoyl-CoA + NADPH + O2 -> (9E)-tetradecenoyl-CoA + 2 H2O + NADP+ in the cytosol. stearoyl-CoA 9-desaturase (myristoyl-CoA) (EC 1.14.19.1), encoded by SCD or SCD5.
- H+ + myristoyl-CoA + NADPH + O2 -> (7Z)-tetradecenoyl-CoA + 2 H2O + NADP+ in the cytosol. stearoyl-CoA 9-desaturase (myristoyl-CoA) (EC 1.14.19.1), encoded by SCD or SCD5.
- H+ + myristoyl-CoA + NADPH + O2 -> 5-tetradecenoyl-CoA + 2 H2O + NADP+ in the cytosol. stearoyl-CoA 9-desaturase (myristoyl-CoA) (EC 1.14.19.1), encoded by SCD or SCD5.
- H+ + NADPH + O2 + palmitoyl-CoA -> 2 H2O + NADP+ + palmitoleoyl-CoA in the cytosol. stearoyl-CoA 9-desaturase (palmitoyl-CoA) (EC 1.14.19.1), encoded by SCD or SCD5.
- H+ + NADPH + O2 + palmitoyl-CoA -> 7-hexadecenoyl-CoA + 2 H2O + NADP+ in the cytosol. stearoyl-CoA 9-desaturase (palmitoyl-CoA) (EC 1.14.19.1), encoded by SCD or SCD5.
- H+ + NADPH + O2 + stearoyl-CoA -> (13Z)-octadecenoyl-CoA + 2 H2O + NADP+ in the cytosol. stearoyl-CoA 9-desaturase (stearoyl-CoA) (EC 1.14.19.1), encoded by SCD or SCD5.
- H+ + NADPH + O2 + stearoyl-CoA -> cis-vaccenoyl-CoA + 2 H2O + NADP+ in the cytosol. stearoyl-CoA 9-desaturase (stearoyl-CoA) (EC 1.14.19.1), encoded by SCD or SCD5.
- H+ + NADPH + O2 + stearoyl-CoA -> 2 H2O + NADP+ + oleoyl-CoA in the cytosol. stearoyl-CoA 9-desaturase (stearoyl-CoA) (EC 1.14.19.1), encoded by SCD or SCD5.
- H+ + NADPH + O2 + oleoyl-CoA -> (6Z,9Z)-octadecadienoyl-CoA + 2 H2O + NADP+ in the cytosol. fatty acid desaturase (oleoyl-CoA) (EC 1.14.19.-), encoded by FADS2 or FADS1 or FADS3.
- H+ + NADPH + O2 + stearoyl-CoA -> (9E)-octadecenoyl-CoA + 2 H2O + NADP+ in the cytosol. stearoyl-CoA 9-desaturase (stearoyl-CoA) (EC 1.14.19.1), encoded by SCD or SCD5.
- H+ + NADPH + O2 + stearoyl-CoA -> (7Z)-octadecenoyl-CoA + 2 H2O + NADP+ in the cytosol. stearoyl-CoA 9-desaturase (stearoyl-CoA) (EC 1.14.19.1), encoded by SCD or SCD5.
- (8Z,11Z)-eicosadienoyl-CoA + H+ + NADPH + O2 -> (5Z,8Z,11Z)-eicosatrienoyl-CoA + 2 H2O + NADP+ in the cytosol. fatty acid desaturase ((8Z,11Z)-eicosadienoyl-CoA) (EC 1.14.19.-), encoded by FADS2 or FADS1 or FADS3.

Genes: SCD, SCD5, FADS2, FADS1, FADS3

Subsystem: Fatty acid desaturation (even-chain)